reduced_model_S35 (LewisLabUCSD/iCHO3K): GLYCOSPHINGOLIPID METABOLISM
Organism: an organism or community that the file does not name
42 reactions and 59 genes.

1. pcorem3 transport (PCOREM3terg)
   (galnac)1 (glcnac)1 (man)1 (ser/thr)1-Phosphate [endoplasmic reticulum] -> (galnac)1 (glcnac)1 (man)1 (ser/thr)1-Phosphate [Golgi apparatus]
   Genes: Sar1b or (Sar1a and Sec13 and Sec31a) or (Sec31b and Sec23a) or (Sec23b and Sec24c) or Sec24a or Sec24b or Sec24d

2. protein-O-mannose CDP-ribitoltransferase (POCDPRBTLTg)
   (galnac)1 (glcnac)1 (man)1 (ser/thr)1-Phosphate + cdp-ribitol -> rbtlpgalnmser + CDP  (Golgi apparatus)
   Genes: Fktn

3. protein-O-mannose CDP-ribitoltransferase (POCDPRBTLT2g)
   cdp-ribitol + rbtlpgalnmser -> CDP + rbtlprbtlpgalnmser  (Golgi apparatus)
   Genes: LOC113837384

4. UDP-D-Xylose:Ribitol-5-Phosphate Beta1,4-Xylosyltransferase (POXYLTg)
   udp-d-xylose + rbtlprbtlpgalnmser -> udp c9h11n2o12p2 + xylrbtlprbtlpgalnmser  (Golgi apparatus)
   Genes: Rxylt1

5. UDP-GlcNAc:BetaGal Beta-1,3-N-Acetylglucosaminyltransferase (POGLCNACTg)
   udp-n-acetyl-d-glucosamine + xylrbtlprbtlpgalnmser -> udp c9h11n2o12p2 + nxylrbtlprbtlpgalnmser  (Golgi apparatus)
   Genes: B3gnt2 or B3gnt4 or B3gnt3

6. LARGE Xylosyl- And Glucuronyltransferase (LARGEg)
   nxylrbtlprbtlpgalnmser + udp-d-xylose -> udp c9h11n2o12p2 + alpha dystroglycan  (Golgi apparatus)
   Genes: Large1 or Large2

7. Galactosylceramide Sulfotransferase (HMR_0792)
   d-galactosyl-n-acylsphingosine + 3'-phosphoadenosine 5'-phosphosulfate; (2r,3s,4r,5r)-5-(6-amino-9h-purin-9-yl)-4-hydroxy-2-({[(sulfonatooxy)phosphinato]oxy}methyl)oxolan-3-yl phosphate -> H+ + sulfatide galactocerebroside + adenosine 3',5'-bismonophosphate  (lysosome)
   Genes: Gal3st1

8. Galactosylceramidase (HMR_0793)
   h2o + d-galactosyl-n-acylsphingosine -> d-glucose + n-acylsphingosine  (lysosome)
   Genes: Galc

9. Beta-Galactoside Alpha-2, 3-Sialyltransferase (HMR_0817)
   cmp-n-acetylneuraminate + gibberellin a1(1-) -> H+ + cmp c9h12n3o8p + gm1b  (cytosol)
   Genes: LOC113830741 or St3gal4 or St3gal2

10. HMR 0823 (HMR_0823)
   cmp-n-acetylneuraminate + gm1b -> H+ + cmp c9h12n3o8p + n-acetylneuraminosyl-d-galactosyl-n-acetyl-d-galactosaminyl-(n-acetylneuraminosyl)-d-galactosyl-d-glucosylceramide dianion  (cytosol)
   Genes: St6galnac5 or St6galnac4 or St6galnac6 or St6galnac3

11. Beta-Galactosidase (HMR_0819)
   h2o + gibberellin a1(1-) -> d-galactose + gibberellin a2  (cytosol)
   Genes: Lct or Glb1l or Glb1

12. Beta-N-Acetylhexosaminidase (HMR_0821)
   h2o + gibberellin a2 -> n-acetyl-d-galactosamine + galactosyl glucosyl ceramide  (cytosol)
   Genes: (LOC100756663 or LOC100756951 or LOC100766960) and Hexd and Hexa

13. Lactosylceramide Alpha-2, 3-Sialyltransferase (HMR_0824)
   cmp-n-acetylneuraminate + galactosyl glucosyl ceramide -> H+ + cmp c9h12n3o8p + alpha-n-acetylneuraminosyl-(2->3)-beta-d-galactosyl-(1->4)-beta-d-glucosylceramide(1-); gm3  (cytosol)
   Genes: St3gal5

14. Exo-Alpha-Sialidase (HMR_0825)
   h2o + alpha-n-acetylneuraminosyl-(2->3)-beta-d-galactosyl-(1->4)-beta-d-glucosylceramide(1-); gm3 -> n-acetylneuraminate + galactosyl glucosyl ceramide  (cytosol)
   Genes: Neu2 or Neu3 or Neu4 or Neu1

15. GapFill-R04018
   n-acetylneuraminate + d-galactosyl-n-acylsphingosine <-> h2o + gm4-pool  (cytosol)
   Genes: Neu3 or Neu2 or Neu1 or Neu4

16. Lactosylceramide 1, 3-N-Acetyl-Beta-D-Glucosaminyltransferase (HMR_0859)
   udp-n-acetyl-d-glucosamine + galactosyl glucosyl ceramide -> H+ + udp c9h11n2o12p2 + lactotriaosylceramide  (cytosol)
   Genes: B3gnt5

17. HMR 0875 (HMR_0875)
   udpgalactose + lactotriaosylceramide -> H+ + udp c9h11n2o12p2 + paragloboside  (cytosol)
   Genes: B4galt1 or B4galt2 or B4galt4 or B4galt3

18. N-Acetyllactosaminide Beta-1, 3-N-Acetylglucosaminyltransferase (HMR_0889)
   udp-n-acetyl-d-glucosamine + paragloboside -> H+ + udp c9h11n2o12p2 + nlc5cer  (cytosol)
   Genes: B3gnt2 or B4gat1 or B3gnt4 or B3gnt3

19. HMR 0890 (HMR_0890)
   udpgalactose + nlc5cer -> H+ + udp c9h11n2o12p2 + nLc6Cer  (cytosol)
   Genes: B4galt1 or B4galt2 or B4galt4 or B4galt3

20. HMR_0898
   gdp-l-fucose + nLc6Cer -> H+ + gdp c10h12n5o11p2 + vi2fuc-nlc6  (cytosol)
   Genes: Fut1 or LOC113836307

21. Fucosylgalactoside 3-Alpha-Galactosyltransferase (HMR_0901)
   udpgalactose + vi2fuc-nlc6 -> H+ + udp c9h11n2o12p2 + (gal)4 (glc)1 (glcnac)2 (lfuc)1 (cer)1 (14)  (cytosol)
   Genes: Abo or Abo

22. Alpha-N-Acetylneuraminate Alpha-2, 8-Sialyltransferase (HMR_0841)
   cmp-n-acetylneuraminate + alpha-n-acetylneuraminosyl-(2->3)-beta-d-galactosyl-(1->4)-beta-d-glucosylceramide(1-); gm3 -> H+ + cmp c9h12n3o8p + gd3  (cytosol)
   Genes: St8sia1

23. Alpha-N-Acetylneuraminate Alpha-2, 8-Sialyltransferase (HMR_0855)
   cmp-n-acetylneuraminate + gd3 -> H+ + cmp c9h12n3o8p + gt3  (cytosol)
   Genes: St8sia5 or St8sia1

24. Lactosylceramide Alpha-2, 3-Sialyltransferase (HMR_0849)
   cmp-n-acetylneuraminate + gibberellin a2 -> H+ + cmp c9h12n3o8p + n-acetyl-beta-d-galactosaminyl-(1->4)-[alpha-n-acetylneuraminosyl-(2->3)]-beta-d-galactosyl-beta-d-glucosyl-(1<->1)-ceramide anion  (cytosol)
   Genes: LOC113836690 or St3gal5

25. Beta-N-Acetylhexosaminidase (HMR_0828)
   h2o + n-acetyl-beta-d-galactosaminyl-(1->4)-[alpha-n-acetylneuraminosyl-(2->3)]-beta-d-galactosyl-beta-d-glucosyl-(1<->1)-ceramide anion -> n-acetyl-d-galactosamine + alpha-n-acetylneuraminosyl-(2->3)-beta-d-galactosyl-(1->4)-beta-d-glucosylceramide(1-); gm3  (cytosol)
   Genes: LOC100756663 or LOC100756951 or LOC100766960 or Hexd or Hexa

26. Lactosylceramide Alpha-2, 3-Sialyltransferase (HMR_0820)
   cmp-n-acetylneuraminate + gibberellin a1(1-) -> H+ + cmp c9h12n3o8p + ganglioside gm1  (cytosol)
   Genes: St3gal5

27. Beta-Galactosidase (HMR_0830)
   h2o + ganglioside gm1 -> d-galactose + n-acetyl-beta-d-galactosaminyl-(1->4)-[alpha-n-acetylneuraminosyl-(2->3)]-beta-d-galactosyl-beta-d-glucosyl-(1<->1)-ceramide anion  (cytosol)
   Genes: Lct or Glb1l or Glb1

28. Beta-Galactoside Alpha-2, 3-Sialyltransferase (HMR_0837)
   cmp-n-acetylneuraminate + ganglioside gm1 -> H+ + cmp c9h12n3o8p + n-acetylneuraminosyl-d-galactosyl-n-acetyl-d-galactosaminyl-(n-acetylneuraminosyl)-d-galactosyl-d-glucosylceramide dianion  (cytosol)
   Genes: LOC113830741 or St3gal4 or St3gal2

29. Beta-Galactoside Alpha-2, 3-Sialyltransferase (HMR_0844)
   cmp-n-acetylneuraminate + gd1b -> H+ + cmp c9h12n3o8p + gt1b  (cytosol)
   Genes: LOC113830741 or St3gal4 or St3gal2

30. Alpha-N-Acetylneuraminate Alpha-2, 8-Sialyltransferase (HMR_0854)
   cmp-n-acetylneuraminate + gt1a -> H+ + cmp c9h12n3o8p + gq1b  (cytosol)
   Genes: St8sia1

31. Exo-Alpha-Sialidase (HMR_0847)
   h2o + gq1b -> n-acetylneuraminate + gt1b  (cytosol)
   Genes: Neu2 or Neu3 or Neu1

32. RE2677 (RE2677C)
   n-acylsphingosine + udpgalactose -> H+ + udp c9h11n2o12p2 + d-galactosyl-n-acylsphingosine  (cytosol)

33. RE2677 (RE2677G)
   udpgalactose + n-acylsphingosine -> H+ + udp c9h11n2o12p2 + d-galactosyl-n-acylsphingosine  (Golgi apparatus)
   Genes: LOC100757466

34. Alpha-Galactosidase (HMR_0803)
   h2o + trihexosyl ceramide -> d-galactose + galactosyl glucosyl ceramide  (cytosol)
   Genes: Gla

35. Globotriaosylceramide 3-Beta-N-Acetylgalactosaminyltransferase (HMR_0805)
   trihexosyl ceramide + udp-n-acetyl-d-galactosamine -> H+ + udp c9h11n2o12p2 + globoside  (cytosol)
   Genes: B3galnt1

36. Beta-N-Acetylhexosaminidase (HMR_0807)
   h2o + globoside -> n-acetyl-d-galactosamine + trihexosyl ceramide  (cytosol)
   Genes: LOC100756663 or LOC100756951 or LOC100766960 or Hexd or Hexa

37. Globoside Alpha-N-Acetylgalactosaminyltransferase (HMR_0810)
   globoside + udp-n-acetyl-d-galactosamine -> H+ + udp c9h11n2o12p2 + n-acetyl-d-galactosaminyl-n-acetyl-d-galactosaminyl-1,3-d-galactosyl-1,4-d-galactosyl-1,4-d-glucosylceramide  (cytosol)
   Genes: Gbgt1

38. Alpha-N-Acetylgalactosaminidase (HMR_0811)
   h2o + n-acetyl-d-galactosaminyl-n-acetyl-d-galactosaminyl-1,3-d-galactosyl-1,4-d-galactosyl-1,4-d-glucosylceramide -> n-acetyl-d-galactosamine + globoside  (cytosol)
   Genes: Naga

39. Globotriaosylceramide 3-Beta-N-Acetylgalactosaminyltransferase (HMR_0806)
   udp-n-acetyl-d-galactosamine + trihexosyl ceramide -> H+ + udp c9h11n2o12p2 + globoside  (lysosome)
   Genes: B3galnt1

40. Beta-N-Acetylhexosaminidase (HMR_0808)
   h2o + globoside -> n-acetyl-d-galactosamine + trihexosyl ceramide  (lysosome)
   Genes: LOC100756663 or LOC100756951 or LOC100766960 or Hexd or Hexa

41. HMR 0835 (HMR_0835)
   gm2a + n-acetyl-beta-d-galactosaminyl-(1->4)-[alpha-n-acetylneuraminosyl-(2->3)]-beta-d-galactosyl-beta-d-glucosyl-(1<->1)-ceramide anion -> gm2a:gm2-ganglioside  (lysosome)
   Genes: Gm2a

42. Beta-N-Acetylhexosaminidase (HMR_0836)
   h2o + gm2a:gm2-ganglioside -> gm2a + n-acetyl-d-galactosamine + alpha-n-acetylneuraminosyl-(2->3)-beta-d-galactosyl-(1->4)-beta-d-glucosylceramide(1-); gm3  (lysosome)
   Genes: LOC100756663 or LOC100756951 or LOC100766960 or Hexd or Hexa